Rectum.out.p_ctg.gfa.seq.fa.len.circular.fa.192 (ParkinsonLab/ChickenGIT_modeling): UDP-N-acetylmuramoyl-pentapeptide biosynthesis II (lysine-containing)
Organism: an organism or community that the file does not name
7 reactions and 6 genes.

1. Phosphoenolpyruvate:UDP-N-acetyl-D-glucosamine 1-carboxyvinyl-transferase (rxn00461_c0), EC 2.5.1.7
   Phosphoenolpyruvate + UDP-N-acetylglucosamine => Phosphate + UDP-N-acetylglucosamine enolpyruvate  (cytosol)
   Genes: Rectum_out_p_ctg_gfa_seq_fa_len_circular_12076_13314
   KEGG R00660; MetaNetX MNXR105032

2. UDP-N-acetylmuramate:NADP+ oxidoreductase (rxn02284_c0), EC 1.3.1.98, 1.1.1.158
   H+ + NADH + UDP-N-acetylglucosamine enolpyruvate => NAD + UDP-MurNAc  (cytosol)
   Genes: Rectum_out_p_ctg_gfa_seq_fa_len_circular_560508_561404
   MetaNetX MNXR108012

3. UDP-N-acetylmuramate:L-alanine ligase (ADP-forming) (rxn02286_c0), EC 6.3.2.8
   ATP + L-Alanine + UDP-MurNAc => Phosphate + H+ + ADP + UDP-N-acetylmuramoyl-L-alanine  (cytosol)
   Genes: Rectum_out_p_ctg_gfa_seq_fa_len_circular_362628_363926
   MetaNetX MNXR105039

4. UDP-N-acetylmuramoyl-L-alanine:D-glutamate ligase(ADP-forming) (rxn02008_c0), EC 6.3.2.9
   ATP + D-Glutamate + UDP-N-acetylmuramoyl-L-alanine => Phosphate + H+ + ADP + UDP-N-acetylmuramoyl-L-alanyl-D-glutamate  (cytosol)
   Genes: Rectum_out_p_ctg_gfa_seq_fa_len_circular_1268857_1267520
   KEGG R02783; MetaNetX MNXR105038

5. UDP-N-acetylmuramoyl-L-alanyl-D-glutamate:L-lysine gamma-ligase (ADP-forming) (rxn02009_c0), EC 6.3.2.7
   ATP + UDP-N-acetylmuramoyl-L-alanyl-D-glutamate + L-Lysine => Phosphate + H+ + ADP + UDP-N-acetylmuramoyl-L-alanyl-D-glutamyl-L-lysine  (cytosol)
   Genes: Rectum_out_p_ctg_gfa_seq_fa_len_circular_1113915_1112551

6. UDP-N-acetylmuramate:NADP+ oxidoreductase (rxn02285_c0), EC 1.3.1.98, 1.1.1.158
   H+ + NADPH + UDP-N-acetylglucosamine enolpyruvate => NADP + UDP-MurNAc  (cytosol)
   Genes: Rectum_out_p_ctg_gfa_seq_fa_len_circular_560508_561404
   MetaNetX MNXR105041

7. D-AlanineD-Alanine ligase (ADP-forming) (rxn00851_c0), EC 6.3.2.4
   ATP + 2 D-Alanine => Phosphate + H+ + ADP + Ala-Ala  (cytosol)
   Genes: Rectum_out_p_ctg_gfa_seq_fa_len_circular_213477_214601
   KEGG R01150; MetaNetX MNXR95678